A KEGG organism pathway
Organism: Corynebacterium glutamicum MB001 (Prokaryotes > Bacteria > Actinomycetota > Corynebacterium)
Genes are placed on KEGG's reference pathway by orthology. The organism may not use every step.

## Reactions
2-Oxo-3-hydroxy-4-phosphobutanoate <=> O-Phospho-4-hydroxy-L-threonine. O-Phospho-4-hydroxy-L-threonine + 2-Oxoglutarate <=> 2-Oxo-3-hydroxy-4-phosphobutanoate + L-Glutamate (R05085, EC 2.6.1.52). Catalysed by phosphoserine aminotransferase: serC (cgp_0948).
D-Ribose 5-phosphate + D-Glyceraldehyde 3-phosphate + L-Glutamine => Pyridoxal phosphate. D-Ribose 5-phosphate + D-Glyceraldehyde 3-phosphate + L-Glutamine <=> Pyridoxal phosphate + L-Glutamate + 3 H2O + Orthophosphate (R10089, EC 4.3.3.6). Catalysed by pyridoxal 5'-phosphate synthase pdxS subunit: pdxS (cgp_0898); pyridoxal 5'-phosphate synthase pdxT subunit: pdxT (cgp_0899).
O-Phospho-4-hydroxy-L-threonine => 4-Hydroxy-L-threonine. O-Phospho-4-hydroxy-L-threonine + H2O <=> 4-Hydroxy-L-threonine + Orthophosphate (R05086, EC 4.2.3.1). Catalysed by threonine synthase: thrC (cgp_2437).
Pyridoxal => Pyridoxal phosphate. ATP + Pyridoxal <=> ADP + Pyridoxal phosphate (R00174, EC 2.7.1.35). Catalysed by pyridoxine kinase: pdxK (cgp_1041), thiD2 (cgp_3409).
Pyridoxine => Pyridoxine phosphate. ATP + Pyridoxine <=> ADP + Pyridoxine phosphate (R01909, EC 2.7.1.35). Catalysed by pyridoxine kinase: pdxK, thiD2.
Pyridoxamine => Pyridoxamine phosphate. ATP + Pyridoxamine <=> ADP + Pyridoxamine phosphate (R02493, EC 2.7.1.35). Catalysed by pyridoxine kinase: pdxK, thiD2.

This pathway is Vitamin B6 metabolism - Corynebacterium glutamicum MB001.
KEGG pathway cgm00750
Class: Metabolism > Metabolism of cofactors and vitamins

## Modules complete in this genome
Pyridoxal phosphate biosynthesis, R5P + glyceraldehyde-3P + glutamine => pyridoxal-P (M00916)
